One subsystem of MAG1 (Sahak212/metabolic_models), a genome-scale metabolic model of an organism or community that the file does not name: 8 reactions and 5 genes.

1. 4-hydroxyphenylpyruvate:5-amino-6-(D-ribitylamino)uracil 4-hydroxybenzyltransferase, EC 2.5.1.147, 2.5.1.77, 4.3.1.32
   H2O + 4--1-D-Ribitylamino-5-aminouracil + 2 S-Adenosyl-L-methionine + p-hydroxyphenylpyruvate → 2 H+ + NH3 + 2 L-Methionine + 2 5'-Deoxyadenosine + Oxalate + 7,8-didemethyl-8-hydroxy-5-deazariboflavin  (cytosol)
   Genes: gnl_Prokka_MAG1_2_233310_233957 and gnl_Prokka_MAG1_2_1493610_1494671

2. GTP:2-phospho-L-lactate guanylyltransferase, EC 2.7.7.68
   GTP + (2S)-2-(phosphonatooxy)propanoate ⇌ PPi + lactyl-(2)-diphospho-(5')-guanosine  (cytosol)
   Genes: gnl_Prokka_MAG1_2_231166_230522

3. L-glutamate:coenzyme F420-0 ligase (GDP-forming), EC 6.3.2.31
   L-Glutamate + GTP + 10-[(2S,3S,4R)-5-{[(1S)-1-carboxylatoethyl phosphonato]oxy}-2,3,4-trihydroxypentyl]-8-hydroxy- 2,4-dioxo-2H,3H,4H,10H-pyrimido[4,5-b]quinolin-3-ide → H+ + Phosphate + GDP + Coenzyme F420-1  (cytosol)
   Genes: gnl_Prokka_MAG1_2_1923748_1924479

4. L-glutamate:coenzyme F420-1 ligase (GDP-forming), EC 6.3.2.34
   L-Glutamate + GTP + Coenzyme F420-1 → H+ + Phosphate + GDP + Coenzyme F420  (cytosol)
   Genes: gnl_Prokka_MAG1_2_1923748_1924479

5. 5,10-Methylenetetrahydromethanopterin:coenzyme-F420 oxidoreductase, EC 1.5.98.1
   H+ + Coenzyme F420 + 5,10-Methylenetetrahydromethanopterin ⇌ 5,10-Methenyltetrahydromethanopterin + Reduced coenzyme F420  (cytosol)
   Genes: gnl_Prokka_MAG1_2_1228293_1229117

6. L-glutamate:coenzyme gamma-F420-2 (ADP-forming), EC 6.3.2.32
   ATP + L-Glutamate + Coenzyme F420 → H+ + ADP + Phosphate + 5-O-({[(2S)-1-{[(1S)-1-carboxylato-4-{[(1S)-1-carboxylato-4-{[(1S)-1,3-dicarboxylatopropyl]amino}-4-oxobutyl]amino}-4-oxobutyl]amino}-1-oxopropan-2-yl]oxy}phosphinato)-1-deoxy-1-(8-hydroxy-2,4-dioxo-2H-pyrimido[4,5-b]quinolin-3-id-10(4H)-yl)-D-ribitol  (cytosol)

7. rxn42355_c0, EC 2.5.1.147, 2.5.1.77, 4.3.1.32
   4--1-D-Ribitylamino-5-aminouracil + S-Adenosyl-L-methionine + L-Tyrosine → 2 H+ + L-Methionine + 5'-Deoxyadenosine + 1-({5-amino-5-[(4-hydroxyphenyl)methyl]-2,6-dioxo-1,2,5,6-tetrahydropyrimidin-4-yl}amino)-1-deoxy-D-ribitol + Iminoglycine  (cytosol)
   Genes: gnl_Prokka_MAG1_2_233310_233957 and gnl_Prokka_MAG1_2_1493610_1494671

8. rxn43368_c0, EC 2.5.1.147, 2.5.1.77, 4.3.1.32
   S-Adenosyl-L-methionine + 1-({5-amino-5-[(4-hydroxyphenyl)methyl]-2,6-dioxo-1,2,5,6-tetrahydropyrimidin-4-yl}amino)-1-deoxy-D-ribitol → NH3 + L-Methionine + 5'-Deoxyadenosine + 7,8-didemethyl-8-hydroxy-5-deazariboflavin  (cytosol)
   Genes: gnl_Prokka_MAG1_2_233310_233957 and gnl_Prokka_MAG1_2_1493610_1494671

Subsystem: F420-3-BIOSYN-ARCHAEA